Amino sugar and nucleotide sugar metabolism in Lachnospiraceae bacterium 3_1_46FAA
Subsystem of 665950.0 (lanl/friendlyNets), a genome-scale metabolic model of Lachnospiraceae bacterium 3_1_46FAA. It holds 12 reactions and 16 genes.
The model file names no subsystems; reactions are grouped by the subsystem or pathway that their identifiers have in BiGG, VMH, KEGG or MetaCyc, so a group may be only a fragment of its pathway.

- N-Acetyl-D-glucosamine 6-phosphate + H2O <=> Acetate + D-Glucosamine phosphate in the cytosol. N-Acetyl-D-glucosamine-6-phosphate amidohydrolase (EC 3.5.1.25), encoded by EGG89210.1.
- H2O + D-Glucosamine phosphate => NH3 + D-fructose-6-phosphate in the cytosol. D-glucosamine-6-phosphate aminohydrolase (ketol isomerizing) (EC 3.5.99.6), encoded by EGG86746.1.
- D-Glucosamine1-phosphate <=> D-Glucosamine phosphate in the cytosol. D-Glucosamine 1-phosphate 1,6-phosphomutase (EC 5.4.2.10), encoded by EGG82712.1 or EGG83192.1.
- NADP + UDP-MurNAc <=> UDP-N-acetylglucosamine enolpyruvate + NADPH + H+ in the cytosol. UDP-N-acetylmuramate:NADP+ oxidoreductase (EC 1.1.1.158, 1.3.1.98), encoded by EGG83859.1.
- Chitobiose + H2O => 2 N-Acetyl-D-glucosamine in the cytosol. chitobiose N-acetylglucosaminohydrolase (EC 3.2.1.52), encoded by EGG79657.1 or EGG87288.1 or EGG83510.1 or EGG87078.1 or EGG80060.1 or EGG79658.1 or EGG83186.1.
- N-Acetyl-D-glucosamine <=> N-Acetyl-D-mannosamine in the cytosol. N-acetyl-D-glucosamine 2-epimerase (EC 2.7.1.59, 5.1.3.8), encoded by EGG87271.1.
- D-Glucosamine1-phosphate + Acetyl-CoA => N-Acetyl-D-glucosamine1-phosphate + CoA + H+ in the cytosol. Acetyl-CoA:D-glucosamine-1-phosphate N-acetyltransferase (EC 2.3.1.157), encoded by EGG89153.1.
- UTP + N-Acetyl-D-glucosamine1-phosphate => PPi + UDP-N-acetylglucosamine in the cytosol. UTP:N-acetyl-alpha-D-glucosamine-1-phosphate uridylyltransferase (EC 2.7.7.23), encoded by EGG89153.1.
- H2O + UDP-N-acetylglucosamine => N-Acetyl-D-mannosamine + UDP in the cytosol. UDP-N-acetyl-D-glucosamine 2-epimerase (EC 3.2.1.183, 5.1.3.14), encoded by EGG82138.1.
- UDP-N-acetylglucosamine <=> UDP-N-acetyl-D-mannosamine in the cytosol. UDP-N-acetyl-D-glucosamine 2-epimerase (EC 5.1.3.14), encoded by EGG82138.1.
- UDP-N-acetylglucosamine + Phosphoenolpyruvate => Phosphate + UDP-N-acetylglucosamine enolpyruvate in the cytosol. Phosphoenolpyruvate:UDP-N-acetyl-D-glucosamine 1-carboxyvinyl-transferase (EC 2.5.1.7), encoded by EGG83152.1.
- UDP-N-acetylglucosamine => UDP-N-acetyl-D-galactosamine in the cytosol. UDP-N-acetyl-D-glucosamine 4-epimerase (EC 5.1.3.2, 5.1.3.7), no gene assigned.

Genes: EGG82138.1, EGG89210.1, EGG86746.1, EGG83859.1, EGG83152.1, EGG79657.1, EGG87288.1, EGG83510.1, EGG87078.1, EGG80060.1, EGG79658.1, EGG83186.1, EGG89153.1, EGG87271.1, EGG82712.1, EGG83192.1